Cardiolipin Biosynthesis CL(20:5(5Z,8Z,11Z,14Z,17Z)/16:0/18:2(9Z,12Z)/20:2(11Z,14Z)) (SMP0682154)

Organism: Rattus norvegicus
Category: Metabolite Pathway / Metabolic
Propagated by homology from SMP02

Summary
Cardiolipin (CL) is an important component of the inner mitochondrial membrane where it constitutes about 20% of the total lipid composition. It is essential for the optimal function of numerous enzymes that are involved in mitochondrial energy metabolism (Wikipedia). Cardiolipin biosynthesis occurs mainly in the mitochondria, but there also exists an alternative synthesis route for CDP-diacylglycerol that takes place in the endoplasmic reticulum. This second route may supplement this pathway. All membrane-localized enzymes are coloured dark green in the image. First, dihydroxyacetone phosphate (or glycerone phosphate) from glycolysis is used by the cytosolic enzyme glycerol-3-phosphate dehydrogenase [NAD(+)] to synthesize sn-glycerol 3-phosphate. Second, the mitochondrial outer membrane enzyme glycerol-3-phosphate acyltransferase esterifies an acyl-group to the sn-1 position of sn-glycerol 3-phosphate to form 1-acyl-sn-glycerol 3-phosphate (lysophosphatidic acid or LPA). Third, the enzyme 1-acyl-sn-glycerol-3-phosphate acyltransferase converts LPA into phosphatidic acid (PA or 1,2-diacyl-sn-glycerol 3-phosphate) by esterifying an acyl-group to the sn-2 position of the glycerol backbone. PA is then transferred to the inner mitochondrial membrane to continue cardiolipin synthesis. Fourth, magnesium-dependent phosphatidate cytidylyltransferase catalyzes the conversion of PA into CDP-diacylglycerol. Fifth, CDP-diacylglycerol--glycerol-3-phosphate 3-phosphatidyltransferase synthesizes phosphatidylglycerophosphate (PGP). Sixth, phosphatidylglycerophosphatase and protein-tyrosine phosphatase dephosphorylates PGP to form phosphatidylglycerol (PG). Last, cardiolipin synthase catalyzes the synthesis of cardiolipin by transferring a phosphatidyl group from a second CDP-diacylglycerol to PG. It requires a divalent metal cation cofactor.

References
PMID 15057822, PMID 22673903, PMID 15489334, PMID 15632090